One subsystem of S61_minglc_871_04-11-2021 (andreas-wagner-uzh/community-assembly-2022), a genome-scale metabolic model of an organism or community that the file does not name: 3 reactions.
The model file names no subsystems; reactions are grouped by the subsystem or pathway that their identifiers have in BiGG, VMH, KEGG or MetaCyc, so a group may be only a fragment of its pathway.

1. UDP-N-acetylmuramate:NADP+ oxidoreductase
   NADH + H+ + uaccg → NAD + uamr  (cytosol)

2. D-Glucosamine-6-phosphate ketol-isomerase(deaminating)
   H2O + gam6p → NH3 + D-fructose-6-phosphate  (cytosol)

3. UDP-L-rhamnose:NADP+ 4-oxidoreductase
   NADPH + H+ + UDP-4-keto-rhamnose → NADP + UDP-L-rhamnose  (cytosol)

Subsystem: Amino sugar and nucleotide sugar metabolism